bit25955-sup-0003-suppdata-s3 (SifIngi/adipic_acid_cell_factory_design): tRNA charging
Organism: an organism or community that the file does not name
35 reactions and 33 genes.

- ATP + L-Alanine + tRNA(Ala) -> AMP + Diphosphate + L-Alanyl-tRNA(Ala) in the cytoplasm. Alanyl-tRNA synthetase (EC 6.1.1.7), encoded by CTRG_02730.
- ATP + L-Arginine + tRNA(Arg) -> AMP + Diphosphate + L-Arginyl-tRNA(Arg) in the cytoplasm. Arginyl-tRNA synthetase (EC 6.1.1.19), encoded by CTRG_04449.
- ATP + L-Arginine + tRNA(Arg) -> Diphosphate + AMP + L-Arginyl-tRNA(Arg) in the mitochondrion. Arginyl-tRNA synthetase, mitochondrial (EC 6.1.1.19), encoded by CTRG_04449.
- ATP + L-Asparagine + tRNA(Asn) -> AMP + Diphosphate + L-Asparaginyl-tRNA(Asn) in the cytoplasm. Asparaginyl-tRNA synthetase (EC 6.1.1.22), encoded by CTRG_05158.
- ATP + L-Asparagine + tRNA(Asn) -> Diphosphate + AMP + L-Asparaginyl-tRNA(Asn) in the mitochondrion. asparaginyl-tRNA synthetase, miotchondrial (EC 6.1.1.22), encoded by CTRG_05125.
- ATP + L-Aspartate + tRNA(Asp) -> AMP + Diphosphate + L-Aspartyl-tRNA(Asp) in the cytoplasm. Aspartyl-tRNA synthetase (EC 6.1.1.12), encoded by CTRG_00783.
- ATP + L-Aspartate + tRNA(Asp) -> Diphosphate + AMP + L-Aspartyl-tRNA(Asp) in the mitochondrion. Aspartyl-tRNA synthetase, mitochondrial (EC 6.1.1.12), encoded by CTRG_04758.
- ATP + L-Cysteine + tRNA(Cys) -> AMP + Diphosphate + L-Cysteinyl-tRNA(Cys) in the cytoplasm. Cysteinyl-tRNA synthetase (EC 6.1.1.16), encoded by CTRG_03581.
- ATP + L-Glutamine + tRNA(Gln) -> AMP + Diphosphate + L-Glutaminyl-tRNA(Gln) in the cytoplasm. Glutaminyl-tRNA synthetase (EC 6.1.1.18), encoded by CTRG_05040.
- ATP + L-Glutamate + tRNA (Glu) -> AMP + Diphosphate + L-Glutamyl-tRNA(Glu) in the cytoplasm. Glutamyl-tRNA synthetase (EC 6.1.1.17), encoded by CTRG_05062.
- ATP + L-Glutamate + tRNA (Glu) -> Diphosphate + AMP + L-Glutamyl-tRNA(Glu) in the mitochondrion. glutamyl-tRNA synthetase, mitochondrial (EC 6.1.1.17), encoded by CTRG_00789.
- ATP + Glycine + tRNA(Gly) -> AMP + Diphosphate + Glycyl-tRNA(Gly) in the cytoplasm. Glycyl-tRNA synthetase (EC 6.1.1.14), encoded by CTRG_04512.
- ATP + L-Histidine + tRNA(His) -> AMP + Diphosphate + L-Histidyl-tRNA(His) in the cytoplasm. Histidyl-tRNA synthetase (EC 6.1.1.21), encoded by CTRG_06155.
- ATP + L-Histidine + tRNA(His) -> Diphosphate + AMP + L-Histidyl-tRNA(His) in the mitochondrion. histidyl-tRNA synthetase, mitochondrial (EC 6.1.1.21), encoded by CTRG_06155.
- ATP + L-Isoleucine + tRNA(Ile) -> AMP + Diphosphate + L-Isoleucyl-tRNA(Ile) in the cytoplasm. Isoleucyl-tRNA synthetase (EC 6.1.1.5), encoded by CTRG_05757.
- ATP + L-Isoleucine + tRNA(Ile) -> Diphosphate + AMP + L-Isoleucyl-tRNA(Ile) in the mitochondrion. isoleucyl-tRNA synthetase, mitochondrial (EC 6.1.1.5), encoded by CTRG_00760.
- ATP + L-Leucine + tRNA(Leu) -> AMP + Diphosphate + L-Leucyl-tRNA(Leu) in the cytoplasm. Leucyl-tRNA synthetase (EC 6.1.1.4), encoded by CTRG_00846.
- ATP + L-Leucine + tRNA(Leu) -> Diphosphate + AMP + L-Leucyl-tRNA(Leu) in the mitochondrion. leucyl-tRNA synthetase, mitochondrial (EC 6.1.1.4), encoded by CTRG_02116.
- ATP + L-Lysine + tRNA(Lys) -> AMP + Diphosphate + L-Lysine-tRNA (Lys) in the cytoplasm. Lysyl-tRNA synthetase (EC 6.1.1.6), encoded by CTRG_05605.
- ATP + L-Lysine + tRNA(Lys) -> Diphosphate + AMP + L-Lysine-tRNA (Lys) in the mitochondrion. Lysyl-tRNA synthetase, mitochondrial (EC 6.1.1.6), encoded by CTRG_05114.
- ATP + L-Methionine + tRNA(Met) -> AMP + Diphosphate + L-Methionyl-tRNA (Met) in the cytoplasm. Methionyl-tRNA synthetase (EC 6.1.1.10), encoded by CTRG_06073.
- ATP + L-Methionine + tRNA(Met) -> Diphosphate + AMP + L-Methionyl-tRNA (Met) in the mitochondrion. methionyl-tRNA synthetase, mitochondrial (EC 6.1.1.10), encoded by CTRG_06069.
- 10-Formyltetrahydrofolate + L-Methionyl-tRNA (Met) -> H+ + 5,6,7,8-Tetrahydrofolate + N-Formylmethionyl-tRNA in the mitochondrion. Methionyl-tRNA formyltransferase, mitochondrial (EC 2.1.2.9), encoded by CTRG_03908.
- ATP + L-Phenylalanine + tRNA(Phe) -> AMP + Diphosphate + L-Phenylalanyl-tRNA(Phe) in the cytoplasm. Phenylalanyl-tRNA synthetase (EC 6.1.1.20), encoded by CTRG_04670 and CTRG_00853.
- ATP + L-Phenylalanine + tRNA(Phe) -> Diphosphate + AMP + L-Phenylalanyl-tRNA(Phe) in the mitochondrion. phenylalanyl-tRNA synthetase, mitochondrial (EC 6.1.1.20), encoded by CTRG_01150.
- ATP + L-Proline + tRNA(Pro) -> AMP + Diphosphate + L-Prolyl-tRNA(Pro) in the cytoplasm. Prolyl-tRNA synthetase (EC 6.1.1.15), encoded by CTRG_00939.
- ATP + L-Serine + tRNA(Ser) -> AMP + Diphosphate + L-Seryl-tRNA(Ser) in the cytoplasm. Seryl-tRNA synthetase (EC 6.1.1.11), encoded by CTRG_02556.
- ATP + L-Threonine + tRNA(Thr) -> AMP + Diphosphate + L-Threonyl-tRNA(Thr) in the cytoplasm. Threonyl-tRNA synthetase (EC 6.1.1.3), encoded by CTRG_05234.
- ATP + L-Threonine + tRNA(Thr) -> Diphosphate + AMP + L-Threonyl-tRNA(Thr) in the mitochondrion. threonyl-tRNA synthetase, mitochondrial (EC 6.1.1.3), encoded by CTRG_04326.
- ATP + L-Tryptophan + tRNA(Trp) -> AMP + Diphosphate + L-Tryptophanyl-tRNA(Trp) in the cytoplasm. Tryptophanyl-tRNA synthetase (EC 6.1.1.2), encoded by CTRG_03521.
- ATP + L-Tryptophan + tRNA(Trp) -> Diphosphate + AMP + L-Tryptophanyl-tRNA(Trp) in the mitochondrion. Tryptophanyl-tRNA synthetase, mitochondrial (EC 6.1.1.2), encoded by CTRG_05981.
- ATP + L-Tyrosine + tRNA(Tyr) -> AMP + Diphosphate + L-Tyrosyl-tRNA(Tyr) in the cytoplasm. tyrosyl-tRNA synthetase (EC 6.1.1.1), encoded by CTRG_00338.
- ATP + L-Tyrosine + tRNA(Tyr) -> Diphosphate + AMP + L-Tyrosyl-tRNA(Tyr) in the mitochondrion. tyrosyl-tRNA synthetase, mitochondrial (EC 6.1.1.1), encoded by CTRG_02971.
- ATP + L-Valine + tRNA(Val) -> AMP + Diphosphate + L-Valyl-tRNA(Val) in the cytoplasm. Valyl-tRNA synthetase (EC 6.1.1.9), encoded by CTRG_01799.
- ATP + L-Valine + tRNA(Val) -> Diphosphate + AMP + L-Valyl-tRNA(Val) in the mitochondrion. valyl-tRNA synthetase, mitochondrial (EC 6.1.1.9), encoded by CTRG_01799.